One subsystem of SRR9222409.asm1 (Gibbons-Lab/2021_microbiome_course_data), a genome-scale metabolic model of an organism or community that the file does not name: 134 reactions and 88 genes.
The model file names no subsystems; reactions are grouped by the subsystem or pathway that their identifiers have in BiGG, VMH, KEGG or MetaCyc, so a group may be only a fragment of its pathway.

reaction | equation | compartment | EC | gene rule | PMID
2 Phosphoglycolate transport inout via proton symport | 2-Phosphoglycolate [extracellular space] + H+ [extracellular space] ⇌ 2-Phosphoglycolate [cytosol] + H+ [cytosol] | several | - | - | -
3 methylbutanoic acid transport H symport | 3 methylbutanoic acid [cytosol] + H+ [cytosol] ⇌ 3 methylbutanoic acid [extracellular space] + H+ [extracellular space] | several | - | - | -
MNXR68734 | 4-Hydroxy-benzyl alcohol [extracellular space] ⇌ 4-Hydroxy-benzyl alcohol [cytosol] | several | - | - | -
Trans-4-Hydroxy-L-proline transport (transport mechanism unknown - evidence from biolog data) | Trans 4 Hydroxy L proline [extracellular space] ⇌ Trans 4 Hydroxy L proline [cytosol] | several | - | - | -
5 Methylthio D ribose transport inout via proton symport | 5-Methylthio-D-ribose [extracellular space] + H+ [extracellular space] → 5-Methylthio-D-ribose [cytosol] + H+ [cytosol] | several | - | - | -
Adenosine transport in via proton symport | Adenosine [extracellular space] + H+ [extracellular space] → Adenosine [cytosol] + H+ [cytosol] | several | - | k141_75_43 | -
L-alanine transport via ABC system | L-Alanine [extracellular space] + ATP [cytosol] + H2O [cytosol] → ADP [cytosol] + L-Alanine [cytosol] + H+ [cytosol] + Phosphate [cytosol] | several | - | k141_83_240 or k141_83_289 or k141_9_129 or k141_9_136 | -
D-Allose transport (transport mechanism unknown - evidence from biolog data) | D-Allose [extracellular space] ⇌ D-Allose [cytosol] | several | - | - | -
L-arabinose transport via proton symport | L-Arabinose [extracellular space] + H+ [extracellular space] → L-Arabinose [cytosol] + H+ [cytosol] | several | - | k141_15_51 or k141_59_57 | -
L asparagine reversible transport via proton symport | L-Asparagine [extracellular space] + H+ [extracellular space] → L-Asparagine [cytosol] + H+ [cytosol] | several | - | k141_83_281 | -
Arsenite transport via diffusion (extracellular to cytoplasm) | Arsenite [cytosol] ⇌ Arsenite [extracellular space] | several | - | - | -
L-aspartate transport via ABC system | L-Aspartate [extracellular space] + ATP [cytosol] + H2O [cytosol] → ADP [cytosol] + L-Aspartate [cytosol] + H+ [cytosol] + Phosphate [cytosol] | several | 3.6.3.21 | k141_83_240 or k141_83_289 or k141_9_136 | -
L aspartate reversible transport via proton symport | L-Aspartate [extracellular space] + H+ [extracellular space] → L-Aspartate [cytosol] + H+ [cytosol] | several | - | k141_83_281 | -
Calcium efflux  via ABC system | ATP [cytosol] + Calcium [cytosol] + H2O [cytosol] → ADP [cytosol] + Calcium [extracellular space] + H+ [cytosol] + Phosphate [cytosol] | several | 3.6.3.8 | k141_93_193 | -
Cytochrome c peroxidase | 2 Ferrocytochrome c C42H53FeN8O6S2 [cytosol] + Hydrogen peroxide [periplasm] → 2 Ferricytochrome c C42H52FeN8O6S2 [cytosol] + 2 H2O [periplasm] | several | - | k141_24_62 | -
Cadmium transport out via ABC system | ATP [cytosol] + Cadmium [cytosol] + H2O [cytosol] → ADP [cytosol] + Cadmium [extracellular space] + H+ [cytosol] + Phosphate [cytosol] | several | 3.6.3.3, 3.6.3.46 | k141_23_25 or k141_71_70 | -
Cellobiose transport via ATP transporter | ATP [cytosol] + Cellobiose [extracellular space] + H2O [cytosol] → ADP [cytosol] + Cellobiose [cytosol] + H+ [cytosol] + Phosphate [cytosol] | several | - | k141_9_136 | -
Choline sulfate transport in via ABC system | ATP [cytosol] + Choline sulfate [extracellular space] + H2O [cytosol] → ADP [cytosol] + Choline sulfate [cytosol] + H+ [cytosol] + Phosphate [cytosol] | several | - | k141_59_94 | -
L-carnitine transport via ABC system | ATP [cytosol] + L-Carnitine [extracellular space] + H2O [cytosol] → ADP [cytosol] + L-Carnitine [cytosol] + H+ [cytosol] + Phosphate [cytosol] | several | - | k141_42_6 or k141_59_94 | -
L-cysteine transport via ABC system | ATP [cytosol] + L-Cysteine [extracellular space] + H2O [cytosol] → ADP [cytosol] + L-Cysteine [cytosol] + H+ [cytosol] + Phosphate [cytosol] | several | 3.6.3.21 | k141_43_43 or k141_83_240 or k141_83_289 or k141_9_136 | -
Cytidine transport in via proton symport | Cytidine [extracellular space] + H+ [extracellular space] → Cytidine [cytosol] + H+ [cytosol] | several | - | k141_75_43 | -
Major Facilitator(MFS) TCDB:2.A.1.14.6 | Chloride [extracellular space] ⇌ Chloride [cytosol] | several | - | k141_53_43 | -
D-alanine transport via proton symport | D-Alanine [extracellular space] + H+ [extracellular space] → D-Alanine [cytosol] + H+ [cytosol] | several | - | k141_26_44 | -
Dodecanoate transport via proton symport | Dodecanoate (n-C12:0) [periplasm] + H+ [periplasm] → Dodecanoate (n-C12:0) [cytosol] + H+ [cytosol] | several | - | - | -
Dextrin transport in via proton symport | Dextrin [extracellular space] + H+ [extracellular space] → Dextrin [cytosol] + H+ [cytosol] | several | - | - | -
5-Deoxy-D-ribose transport by diffusion | 5'-deoxyribose [cytosol] → 5'-deoxyribose [extracellular space] | several | - | - | -
S-methyl-5-thio-D-ribose 1-phosphate transport via diffusion | 5-Methylthio-5-deoxy-D-ribulose 1-phosphate [cytosol] → 5-Methylthio-5-deoxy-D-ribulose 1-phosphate [extracellular space] | several | - | - | -
D-serine transport via proton symport | H+ [extracellular space] + D-Serine [extracellular space] → H+ [cytosol] + D-Serine [cytosol] | several | - | k141_26_44 | -
1-deoxy-d-xyluose transport | 1-deoxy-D-xylulose [extracellular space] ⇌ 1-deoxy-D-xylulose [periplasm] | several | - | - | -
Iron (II) transport via ABC system | ATP [cytosol] + Fe2+ [extracellular space] + H2O [cytosol] → ADP [cytosol] + Fe2+ [cytosol] + H+ [cytosol] + Phosphate [cytosol] | several | - | k141_18_19 or k141_24_16 | -
Iron (III) transport via ABC system | ATP [cytosol] + Iron (Fe3+) [extracellular space] + H2O [cytosol] → ADP [cytosol] + Iron (Fe3+) [cytosol] + H+ [cytosol] + Phosphate [cytosol] | several | 3.6.3.30 | k141_10_71 or k141_18_34 or k141_24_16 or k141_93_37 or k141_93_38 or (k141_24_16 and k141_93_37) | -
Iron  III  dicitrate transport via ABC system | ATP [cytosol] + 2 Citrate [extracellular space] + Iron (Fe3+) [extracellular space] + H2O [cytosol] → ADP [cytosol] + 2 Citrate [cytosol] + Iron (Fe3+) [cytosol] + H+ [cytosol] + Phosphate [cytosol] | several | - | k141_10_5 or k141_18_34 or k141_24_15 or k141_55_44 or (k141_10_5 and k141_24_15) or (k141_18_34 and k141_24_15) | -
D-fructose transport in via proton symport (periplasm) | D-Fructose [periplasm] + H+ [periplasm] → D-Fructose [cytosol] + H+ [cytosol] | several | - | k141_15_51 | -
L-Fucose transport (transport mechanism unknown - evidence from biolog data) | L-Fucose [extracellular space] ⇌ L-Fucose [cytosol] | several | - | - | -
D galactose transport in via proton symport | D-Galactose [extracellular space] + H+ [extracellular space] → D-Galactose [cytosol] + H+ [cytosol] | several | - | k141_15_51 or k141_59_103 | -
D-glucosamine transport via PEP:Pyr PTS | D-Glucosamine [extracellular space] + Phosphoenolpyruvate [cytosol] → D-Glucosamine 6-phosphate [cytosol] + Pyruvate [cytosol] | several | - | - | -
D gluconate transport via proton symport | D Gluconate [extracellular space] + H+ [extracellular space] → D Gluconate [cytosol] + H+ [cytosol] | several | - | k141_18_142 | -
D-gluconate transport via proton symport, reversible | D-Gluconate [extracellular space] + H+ [extracellular space] → D-Gluconate [cytosol] + H+ [cytosol] | several | - | k141_18_142 | -
L-glutamine transport via ABC system | ATP [cytosol] + L-Glutamine [extracellular space] + H2O [cytosol] → ADP [cytosol] + L-Glutamine [cytosol] + H+ [cytosol] + Phosphate [cytosol] | several | 3.6.3.21 | k141_112_35 or k141_43_43 or k141_83_240 or k141_83_289 or k141_9_136 | -
Glucan transport via ATP transporter | ATP [cytosol] + Beta-1,3/1,4-glucan (Barley, n=6, Glc beta1->3,4 Glc) [extracellular space] + H2O [cytosol] → ADP [cytosol] + Beta-1,3/1,4-glucan (Barley, n=6, Glc beta1->3,4 Glc) [cytosol] + H+ [cytosol] + Phosphate [cytosol] | several | - | - | -
Glucan transport via ATP transporter | ATP [cytosol] + Beta-1,3/1,4-glucan (Barley, n=4, Glc beta1->3,4 Glc) [extracellular space] + H2O [cytosol] → ADP [cytosol] + Beta-1,3/1,4-glucan (Barley, n=4, Glc beta1->3,4 Glc) [cytosol] + H+ [cytosol] + Phosphate [cytosol] | several | - | - | -
L-glutamate transport via ABC system | ATP [cytosol] + L-Glutamate [extracellular space] + H2O [cytosol] → ADP [cytosol] + L-Glutamate [cytosol] + H+ [cytosol] + Phosphate [cytosol] | several | 3.6.3.21 | k141_79_18 or k141_83_240 or k141_83_289 or k141_9_136 | -
Glycine betaine transport via ABC system | ATP [cytosol] + Glycine betaine [extracellular space] + H2O [cytosol] → ADP [cytosol] + Glycine betaine [cytosol] + H+ [cytosol] + Phosphate [cytosol] | several | - | k141_42_6 or k141_59_94 or (k141_59_94 and k141_59_95) or (k141_18_34 and k141_59_94 and k141_59_95) or (k141_59_94 and k141_59_95 and k141_59_96) | -
Glycine transport via ABC system | ATP [cytosol] + Glycine [periplasm] + H2O [cytosol] → ADP [cytosol] + Glycine [cytosol] + H+ [cytosol] + Phosphate [cytosol] | several | - | k141_43_43 or k141_9_129 | -
Glutathione transport | ATP [cytosol] + Reduced glutathione [extracellular space] + H2O [cytosol] → ADP [cytosol] + Reduced glutathione [cytosol] + H+ [cytosol] + Phosphate [cytosol] | several | - | k141_43_43 or k141_83_289 | -
H2s transport (diffusion) | Hydrogen sulfide [cytosol] ⇌ Hydrogen sulfide [extracellular space] | several | - | none (spontaneous) | -
Bicarbonate transport via ABC | ATP [cytosol] + H2O [cytosol] + Bicarbonate [extracellular space] → ADP [cytosol] + H+ [cytosol] + Bicarbonate [cytosol] + Phosphate [cytosol] | several | - | k141_18_100 and k141_83_224 | -
L-histidine transport via ABC system | ATP [cytosol] + H2O [cytosol] + L-Histidine [extracellular space] → ADP [cytosol] + H+ [cytosol] + L-Histidine [cytosol] + Phosphate [cytosol] | several | 3.6.3.21 | k141_10_5 or k141_83_240 or k141_83_289 or k141_9_136 | -
Hydroxymethl pyrimidine phosphate ABC transport | 4-Amino-5-hydroxymethyl-2-methylpyrimidine [extracellular space] + ATP [cytosol] + H2O [cytosol] → 4-Amino-5-hydroxymethyl-2-methylpyrimidine [cytosol] + ADP [cytosol] + H+ [cytosol] + Phosphate [cytosol] | several | - | k141_82_22 | -
Indoleacetaldehyde transport  extracellular | Indole 3 acetaldehyde [cytosol] ⇌ Indole 3 acetaldehyde [extracellular space] | several | - | - | -
L-isoleucine transport via ABC system | ATP [cytosol] + H2O [cytosol] + L-Isoleucine [extracellular space] → ADP [cytosol] + H+ [cytosol] + L-Isoleucine [cytosol] + Phosphate [cytosol] | several | - | k141_83_240 or k141_83_289 or k141_9_129 or k141_9_136 | -
Inositol transport in via ABC transport | ATP [cytosol] + H2O [cytosol] + Myo-Inositol [extracellular space] → ADP [cytosol] + H+ [cytosol] + Myo-Inositol [cytosol] + Phosphate [cytosol] | several | - | k141_10_82 | -
Inositol transport in via proton symport | H+ [extracellular space] + Myo-Inositol [extracellular space] → H+ [cytosol] + Myo-Inositol [cytosol] | several | - | k141_82_13 | -
Lactose transport via ABC system (import) | ATP [cytosol] + H2O [cytosol] + Lactose [extracellular space] → ADP [cytosol] + H+ [cytosol] + Lactose [cytosol] + Phosphate [cytosol] | several | - | k141_82_202 | -
Cysteate transport via ABC system | L-Cysteate [extracellular space] + ATP [cytosol] + H2O [cytosol] → L-Cysteate [cytosol] + ADP [cytosol] + H+ [cytosol] + Phosphate [cytosol] | several | - | k141_34_50 | -
L-leucine transport via ABC system | ATP [cytosol] + H2O [cytosol] + L-Leucine [extracellular space] → ADP [cytosol] + H+ [cytosol] + L-Leucine [cytosol] + Phosphate [cytosol] | several | - | k141_83_240 or k141_83_289 or k141_9_129 or k141_9_136 | -
L leucine reversible transport via proton symport | H+ [extracellular space] + L-Leucine [extracellular space] → H+ [cytosol] + L-Leucine [cytosol] | several | - | k141_24_93 | -
Lipoate transport via proton symport | H+ [extracellular space] + Lipoate [extracellular space] → H+ [cytosol] + Lipoate [cytosol] | several | - | k141_27_79 | -
Laminoribiose transport via ABC-transporter | ATP [cytosol] + H2O [cytosol] + Laminaribiose [extracellular space] → ADP [cytosol] + H+ [cytosol] + Laminaribiose [cytosol] + Phosphate [cytosol] | several | - | - | -
Malate HNa lactate antiporter | 2 H+ [extracellular space] + L-Lactate [cytosol] + L-Malate [extracellular space] + Sodium [cytosol] → 2 H+ [cytosol] + L-Lactate [extracellular space] + L-Malate [cytosol] + Sodium [extracellular space] | several | - | k141_0_19 or k141_0_20 | -
L malate reversible transport via proton symport | H+ [extracellular space] + L-Malate [extracellular space] → H+ [cytosol] + L-Malate [cytosol] | several | - | k141_83_281 | -
Mannobiose transport via ABC transporter | ATP [cytosol] + H2O [cytosol] + Mannobiose (beta-1,4) [extracellular space] → ADP [cytosol] + H+ [cytosol] + Mannobiose (beta-1,4) [cytosol] + Phosphate [cytosol] | several | - | k141_9_136 | -
Mannotriose transport via ABC transporter | ATP [cytosol] + H2O [cytosol] + Mannotriose (beta-1,4) [extracellular space] → ADP [cytosol] + H+ [cytosol] + Mannotriose (beta-1,4) [cytosol] + Phosphate [cytosol] | several | - | k141_9_136 | -
Mannotetraose transport via ABC transporter | ATP [cytosol] + H2O [cytosol] + Mannotetraose [extracellular space] → ADP [cytosol] + H+ [cytosol] + Mannotetraose [cytosol] + Phosphate [cytosol] | several | - | k141_9_136 | -
L methionine R oxide transport via ABC system | ATP [cytosol] + H2O [cytosol] + L methionine R oxide [extracellular space] → ADP [cytosol] + H+ [cytosol] + L methionine R oxide [cytosol] + Phosphate [cytosol] | several | - | k141_42_50 or k141_83_289 | -
L methionine S oxide transport via ABC system | ATP [cytosol] + H2O [cytosol] + L Methionine S oxide [extracellular space] → ADP [cytosol] + H+ [cytosol] + L Methionine S oxide [cytosol] + Phosphate [cytosol] | several | - | k141_42_50 or k141_83_289 | -
L-methionine transport via ABC system | ATP [cytosol] + H2O [cytosol] + L-Methionine [extracellular space] → ADP [cytosol] + H+ [cytosol] + L-Methionine [cytosol] + Phosphate [cytosol] | several | - | k141_10_82 or k141_42_50 or k141_83_240 or k141_83_289 or k141_9_136 | -
Methanesulfonate transport via ABC system | ATP [cytosol] + H2O [cytosol] + Methanesulfonate [extracellular space] → ADP [cytosol] + H+ [cytosol] + Methanesulfonate [cytosol] + Phosphate [cytosol] | several | - | k141_34_50 | -
NADH: quinone oxidoreductas, NQR-type | 4 H+ [cytosol] + Sodium [cytosol] + NADH [cytosol] + Ubiquinone-8 [cytosol] → 3 H+ [periplasm] + Sodium [periplasm] + NAD+ [cytosol] + Ubiquinol-8 [cytosol] | several | - | k141_24_135 and k141_24_136 and k141_24_137 and k141_24_139 and k141_24_140 | -
Potassium/sodium symport system (periplasm) | Potassium [periplasm] + Sodium [periplasm] → Potassium [cytosol] + Sodium [cytosol] | several | - | k141_15_55 | -
Potassium transport via uniport (facilitated diffusion) | Potassium [extracellular space] ⇌ Potassium [cytosol] | several | - | k141_0_84 | -
NAKtr | Potassium [cytosol] + Sodium [extracellular space] → Potassium [extracellular space] + Sodium [cytosol] | several | - | k141_79_93 | -
Potassium ABC transporter | ATP [cytosol] + H2O [cytosol] + Potassium [extracellular space] → ADP [cytosol] + H+ [cytosol] + Potassium [cytosol] + Phosphate [cytosol] | several | 3.6.3.10, 3.6.3.12 | k141_111_16 or k141_111_17 or k141_15_41 or (k141_111_16 and k141_111_17) | -
Sodium proton antiporter (H:NA is 2) | 2 H+ [extracellular space] + Sodium [cytosol] → 2 H+ [cytosol] + Sodium [extracellular space] | several | - | (k141_0_19 and k141_53_25) or (k141_53_25 and k141_55_49) | -
Octadecenoate transport via proton symport | H+ [periplasm] + Octadecenoate (n-C18:1) [periplasm] → H+ [cytosol] + Octadecenoate (n-C18:1) [cytosol] | several | - | - | -
OXAt_1 | Oxalate [extracellular space] ⇌ Oxalate [cytosol] | several | - | - | -
PIMEtr | Pimelate [extracellular space] → Pimelate [cytosol] | several | - | - | -
Phosphate transport via ABC system | ATP [cytosol] + H2O [cytosol] + Phosphate [extracellular space] → ADP [cytosol] + H+ [cytosol] + 2 Phosphate [cytosol] | several | 3.6.3.27 | k141_0_155 or k141_9_157 or k141_9_158 or k141_9_159 or (k141_9_157 and k141_9_159) or (k141_9_158 and k141_9_159) or (k141_9_157 and k141_9_158 and k141_9_159) or (k141_0_155 and k141_9_157 and k141_9_158 and k141_9_159) | -
Phosphate transport in/out via three Na+ symporter | 3 Sodium [extracellular space] + Phosphate [extracellular space] → 3 Sodium [cytosol] + Phosphate [cytosol] | several | - | k141_82_107 | -
Inorganic diphosphatase (sodium translocation) | H2O [cytosol] + Sodium [cytosol] + Diphosphate [cytosol] → H+ [cytosol] + Sodium [extracellular space] + 2 Phosphate [cytosol] | several | - | k141_83_73 | -
Propanoyl phosphate transport (transport mechanism unknown - evidence from biolog data) | Propanoyl phosphate [extracellular space] ⇌ Propanoyl phosphate [cytosol] | several | - | - | -
Diphosphate transport in via ABC system | ATP [cytosol] + H2O [cytosol] + Diphosphate [extracellular space] → ADP [cytosol] + H+ [cytosol] + Phosphate [cytosol] + Diphosphate [cytosol] | several | - | k141_0_155 and k141_9_157 and k141_9_158 and k141_9_159 | -
L-proline transport via ABC system | ATP [cytosol] + H2O [cytosol] + L-Proline [extracellular space] → ADP [cytosol] + H+ [cytosol] + Phosphate [cytosol] + L-Proline [cytosol] | several | - | k141_42_6 or k141_83_240 or k141_83_289 or k141_9_136 or (k141_59_94 and k141_59_95) or (k141_59_94 and k141_59_95 and k141_59_96) | -
Putrescine transport via ABC system | ATP [cytosol] + H2O [cytosol] + Putrescine [extracellular space] → ADP [cytosol] + H+ [cytosol] + Phosphate [cytosol] + Putrescine [cytosol] | several | 3.6.3.31 | k141_10_71 or k141_82_202 or (k141_10_71 and k141_10_72 and k141_10_73) or (k141_10_71 and k141_10_73 and k141_10_74) or (k141_10_71 and k141_10_72 and k141_10_73 and k141_10_74) | -
Raffinose transport in via proton symport | H+ [extracellular space] + Raffinose [extracellular space] → H+ [cytosol] + Raffinose [cytosol] | several | - | - | -
D-ribose transport via ABC system | ATP [cytosol] + H2O [cytosol] + D-Ribose [extracellular space] → ADP [cytosol] + H+ [cytosol] + Phosphate [cytosol] + D-Ribose [cytosol] | several | 3.6.3.17 | k141_18_139 or k141_26_41 | -
SALCt | Salicylate [extracellular space] ⇌ Salicylate [cytosol] | several | - | - | -
L-serine transport via ABC system (periplasm) | ATP [cytosol] + H2O [cytosol] + L-Serine [periplasm] → ADP [cytosol] + H+ [cytosol] + Phosphate [cytosol] + L-Serine [cytosol] | several | - | k141_9_129 | -
Siderophore Mediated Iron Acquisition: Staphyloferrin A transport via ABC | ATP [cytosol] + H2O [cytosol] + Iron bound extracellular staphyloferrin B [extracellular space] → ADP [cytosol] + Fe2+ [cytosol] + H+ [cytosol] + Phosphate [cytosol] + Staphyloferrin B [cytosol] | several | - | k141_24_16 | -
STFRNBt | Staphyloferrin B [cytosol] → Staphyloferrin B [extracellular space] | several | - | - | -
Siderophore Mediated Iron Acquisition: Staphyloferrin B transport via ABC | ATP [cytosol] + H2O [cytosol] + Iron bound extracellular staphyloferrin A [extracellular space] → ADP [cytosol] + Fe2+ [cytosol] + H+ [cytosol] + Phosphate [cytosol] + Staphyloferrin A [cytosol] | several | - | k141_24_16 | -
Siderophore Mediated Iron Acquisition: Staphyloferrin A export | ATP [cytosol] + H2O [cytosol] + Staphyloferrin A [cytosol] → ADP [cytosol] + H+ [cytosol] + Phosphate [cytosol] + Staphyloferrin A [extracellular space] | several | - | k141_24_16 | -
Sulfate transport in via proton symport | H+ [extracellular space] + Sulfate [extracellular space] → H+ [cytosol] + Sulfate [cytosol] | several | - | k141_26_178 | -
Spermidine transport via ABC system | ATP [cytosol] + H2O [cytosol] + Spermidine [extracellular space] → ADP [cytosol] + H+ [cytosol] + Phosphate [cytosol] + Spermidine [cytosol] | several | 3.6.3.31 | k141_10_71 or k141_10_73 or (k141_10_71 and k141_10_72 and k141_10_73) or (k141_10_71 and k141_10_73 and k141_10_74) or (k141_10_71 and k141_10_72 and k141_10_73 and k141_10_74) | -
Sucrose ABC transporter (periplasm) | ATP [cytosol] + H2O [cytosol] + Sucrose [periplasm] → ADP [cytosol] + H+ [cytosol] + Phosphate [cytosol] + Sucrose [cytosol] | several | - | k141_59_94 | -
Sulfate transport via ABC system | ATP [cytosol] + H2O [cytosol] + Sulfate [extracellular space] → ADP [cytosol] + H+ [cytosol] + Phosphate [cytosol] + Sulfate [cytosol] | several | 3.6.3.25 | k141_18_99 or k141_26_178 or k141_26_26 or k141_79_63 | -
Sulfur diffusion | Sulfur [extracellular space] ⇌ Sulfur [cytosol] | several | - | none (spontaneous) | -
D-tartrate transport (transport mechanism unknown - evidence from biolog data) | D-tartrate [extracellular space] ⇌ D-tartrate [cytosol] | several | - | - | -
Taurine transport via ABC system | ATP [cytosol] + H2O [cytosol] + Taurine [extracellular space] → ADP [cytosol] + H+ [cytosol] + Phosphate [cytosol] + Taurine [cytosol] | several | 3.6.3.36 | k141_34_50 or k141_9_136 or (k141_18_100 and k141_18_99) | -
Thymidine transport in via proton symport | H+ [extracellular space] + Thymidine [extracellular space] → H+ [cytosol] + Thymidine [cytosol] | several | - | k141_75_43 | -
Thiamine transport via ABC system | ATP [cytosol] + H2O [cytosol] + Thiamin [extracellular space] → ADP [cytosol] + H+ [cytosol] + Phosphate [cytosol] + Thiamin [cytosol] | several | - | k141_82_22 | -
Thiosulfate transport via ABC system | ATP [cytosol] + H2O [cytosol] + Thiosulfate [extracellular space] → ADP [cytosol] + H+ [cytosol] + Phosphate [cytosol] + Thiosulfate [cytosol] | several | 3.6.3.25 | k141_18_99 or k141_79_63 | -
Tetradecanoate transport via proton symport | H+ [periplasm] + Tetradecanoate (n-C14:0) [periplasm] → H+ [cytosol] + Tetradecanoate (n-C14:0) [cytosol] | several | - | - | -
Urate permease | H+ [extracellular space] + Urate [extracellular space] → H+ [cytosol] + Urate [cytosol] | several | - | k141_78_24 | -
Uracil transport in via proton symport | H+ [extracellular space] + Uracil [extracellular space] → H+ [cytosol] + Uracil [cytosol] | several | - | k141_78_24 | -
L-valine transport via ABC system | ATP [cytosol] + H2O [cytosol] + L-Valine [extracellular space] → ADP [cytosol] + H+ [cytosol] + Phosphate [cytosol] + L-Valine [cytosol] | several | - | k141_83_240 or k141_83_289 or k141_9_129 or k141_9_136 | -
L valine reversible transport via proton symport | H+ [extracellular space] + L-Valine [extracellular space] → H+ [cytosol] + L-Valine [cytosol] | several | - | k141_24_93 | -
Xanthine transport in via proton symport | H+ [extracellular space] + Xanthine [extracellular space] → H+ [cytosol] + Xanthine [cytosol] | several | - | k141_78_24 | -
Xylotriose ABC transport | ATP [cytosol] + H2O [cytosol] + Xylotriose [extracellular space] → ADP [cytosol] + H+ [cytosol] + Phosphate [cytosol] + Xylotriose [cytosol] | several | - | - | -
Oligo-xylan ABC transport | ATP [cytosol] + H2O [cytosol] + Xylan (4 backbone units, 1 glcur side chain) [extracellular space] → ADP [cytosol] + H+ [cytosol] + Phosphate [cytosol] + Xylan (4 backbone units, 1 glcur side chain) [cytosol] | several | - | - | -
Xylobiose ABC transport | ATP [cytosol] + H2O [cytosol] + Xylobiose [extracellular space] → ADP [cytosol] + H+ [cytosol] + Phosphate [cytosol] + Xylobiose [cytosol] | several | - | - | -
D-xylose transport via ABC system | ATP [cytosol] + H2O [cytosol] + D-Xylose [extracellular space] → ADP [cytosol] + H+ [cytosol] + Phosphate [cytosol] + D-Xylose [cytosol] | several | - | k141_18_139 | -
D-xylose transport in via proton symport | H+ [extracellular space] + D-Xylose [extracellular space] → H+ [cytosol] + D-Xylose [cytosol] | several | - | k141_15_51 or k141_82_13 | -
Zinc transport via ABC system | ATP [cytosol] + H2O [cytosol] + Zinc [extracellular space] → ADP [cytosol] + H+ [cytosol] + Phosphate [cytosol] + Zinc [cytosol] | several | 3.6.3.5 | k141_23_25 or k141_77_1 or k141_83_224 or (k141_24_113 and k141_82_113) or (k141_77_1 and k141_82_113) or (k141_82_113 and k141_82_202) or (k141_24_113 and k141_77_2 and k141_82_113) | -
Facilitated diffusion | Folate [extracellular space] → Folate [cytosol] | several | - | - | -
Acetoin transport via ABC system | R Acetoin [extracellular space] + ATP [cytosol] + H2O [cytosol] → R Acetoin [cytosol] + ADP [cytosol] + H+ [cytosol] + Phosphate [cytosol] | several | - | k141_112_35 or (k141_10_82 and k141_18_138) | -
Acetoin efflux  via ABC system | R Acetoin [cytosol] + ATP [cytosol] + H2O [cytosol] → R Acetoin [extracellular space] + ADP [cytosol] + H+ [cytosol] + Phosphate [cytosol] | several | - | k141_10_82 and k141_18_138 | -
Choline transport via ABC system | ATP [cytosol] + Choline [extracellular space] + H2O [cytosol] → ADP [cytosol] + Choline [cytosol] + H+ [cytosol] + Phosphate [cytosol] | several | - | k141_42_6 or k141_59_94 or (k141_18_34 and k141_59_94 and k141_59_95) | -
T00114b | ATP [cytosol] + Choline [cytosol] + H2O [cytosol] → ADP [cytosol] + Choline [extracellular space] + H+ [cytosol] + Phosphate [cytosol] | several | - | k141_42_6 | -
Cobalt (Co+2) transport via diffusion (extracellular to cytoplasm) | Co2+ [cytosol] ⇌ Co2+ [extracellular space] | several | - | k141_24_144 or k141_24_247 or k141_27_46 | -
Cobalt transport via ABC system | ATP [cytosol] + Co2+ [extracellular space] + H2O [cytosol] → ADP [cytosol] + Co2+ [cytosol] + H+ [cytosol] + Phosphate [cytosol] | several | - | k141_118_50 or k141_9_136 | -
Copper transport via ABC system | ATP [cytosol] + Copper [extracellular space] + H2O [cytosol] → ADP [cytosol] + Copper [cytosol] + H+ [cytosol] + Phosphate [cytosol] | several | 3.6.3.4 | k141_71_70 | -
Copper export via ATPase | ATP [cytosol] + Copper [cytosol] + H2O [cytosol] → ADP [cytosol] + Copper [extracellular space] + H+ [cytosol] + Phosphate [cytosol] | several | 3.6.3.4 | k141_71_70 | -
D-methionine transport via ABC system | ATP [cytosol] + H2O [cytosol] + D-Methionine [extracellular space] → ADP [cytosol] + H+ [cytosol] + D-Methionine [cytosol] + Phosphate [cytosol] | several | - | k141_10_82 or k141_42_50 or k141_59_94 or k141_83_289 or (k141_43_43 and k141_59_95) | -
Methionine antiporter | H+ [extracellular space] + D-Methionine [cytosol] → H+ [cytosol] + D-Methionine [extracellular space] | several | - | k141_55_49 | -
Magnesium transport via ABC system | ATP [cytosol] + H2O [cytosol] + Magnesium [extracellular space] → ADP [cytosol] + H+ [cytosol] + Magnesium [cytosol] + Phosphate [cytosol] | several | 3.6.3.2 | k141_27_46 | -
Magnesium transport in/out via permease (no H+) | Magnesium [cytosol] ⇌ Magnesium [extracellular space] | several | - | k141_0_162 or k141_24_144 or k141_24_247 or k141_27_46 or k141_59_79 | -
Manganese transport via ABC system | ATP [cytosol] + H2O [cytosol] + Manganese [extracellular space] → ADP [cytosol] + H+ [cytosol] + Manganese [cytosol] + Phosphate [cytosol] | several | 3.6.3.35 | k141_71_59 or k141_77_1 or (k141_82_113 and k141_82_202) | -
Mn2t | 2 H+ [extracellular space] + Manganese [cytosol] → 2 H+ [cytosol] + Manganese [extracellular space] | several | - | k141_18_82 | -
Manganese transport in via proton symport | H+ [extracellular space] + Manganese [extracellular space] → H+ [cytosol] + Manganese [cytosol] | several | - | k141_18_82 | -
Molybdate transport via ABC system | ATP [cytosol] + H2O [cytosol] + Molybdate [extracellular space] → ADP [cytosol] + H+ [cytosol] + Molybdate [cytosol] + Phosphate [cytosol] | several | 3.6.3.29 | k141_18_99 or k141_79_63 or k141_93_140 or k141_9_136 | -
T06232b | ATP [cytosol] + H2O [cytosol] + Molybdate [cytosol] → ADP [cytosol] + H+ [cytosol] + Molybdate [extracellular space] + Phosphate [cytosol] | several | 3.6.3.29 | k141_79_63 | -
Nickel transport via ABC system | ATP [cytosol] + H2O [cytosol] + Nickel [extracellular space] → ADP [cytosol] + H+ [cytosol] + Nickel [cytosol] + Phosphate [cytosol] | several | 3.6.3.24 | k141_102_154 | -
Nickel transport in/out via permease(noH+) | Nickel [cytosol] ⇌ Nickel [extracellular space] | several | - | k141_24_247 | -

Genes: k141_112_35, k141_10_82, k141_18_138, k141_75_43, k141_83_240, k141_83_289, k141_9_129, k141_9_136, k141_15_51, k141_59_57, k141_83_281, k141_93_193, k141_24_62, k141_23_25, k141_71_70, k141_42_6, k141_59_94, k141_18_34, k141_59_95, k141_24_144, k141_24_247, k141_27_46, k141_118_50, k141_43_43, k141_53_43, k141_26_44, k141_18_19, k141_24_16, k141_10_71, k141_93_37, k141_93_38, k141_10_5, k141_24_15, k141_55_44, k141_59_103, k141_18_142, k141_79_18, k141_59_96, k141_18_100, k141_83_224, k141_82_22, k141_82_13, k141_111_16, k141_111_17, k141_15_41, k141_0_84, k141_82_202, k141_34_50, k141_24_93, k141_27_79, k141_0_19, k141_0_20, k141_42_50, k141_55_49, k141_0_162, k141_59_79, k141_71_59, k141_77_1, k141_82_113, k141_18_82, k141_18_99, k141_79_63, k141_93_140, k141_24_135, k141_24_136, k141_24_137, k141_24_139, k141_24_140, k141_15_55, k141_79_93, k141_53_25, k141_102_154, k141_0_155, k141_9_157, k141_9_158, k141_9_159, k141_82_107, k141_83_73, k141_10_72, k141_10_73, k141_10_74, k141_18_139, k141_26_41, k141_26_178, k141_26_26, k141_78_24, k141_24_113, k141_77_2

Subsystem: Transport